One subsystem of 76856.6 (emmamglass/PATHGENN), a genome-scale metabolic model of Fusobacterium nucleatum subsp. nucleatum: 10 reactions and 14 genes.
The model file names no subsystems; reactions are grouped by the subsystem or pathway that their identifiers have in BiGG, VMH, KEGG or MetaCyc, so a group may be only a fragment of its pathway.
Gene identifiers with a prefix, such as fnu:FN1152, appear to be sequence matches in KEGG and can belong to other species.

1. 2-oxoglutarate-glutamate aminotransferase, EC 2.6.1.1
   L-Aspartate + 2-Oxoglutarate <=> Oxaloacetate + L-Glutamate  (cytosol)
   Genes: fnu:FN1152 or aman:B6F84_11190

2. Glucosamine--Fructose-6-Phosphate Aminotransferase (Isomerizing), EC 2.6.1.16
   L-Glutamine + D-fructose-6-phosphate <=> D-Glucosamine phosphate + L-Glutamate  (cytosol)
   Genes: kso:CKSOR_00038 or hbv:ABIV_0873 or fnu:FN0452

3. ALT, EC 2.6.1.2
   2-Oxoglutarate + L-Alanine <=> Pyruvate + L-Glutamate  (cytosol)
   Genes: bks:BBKW_1024

4. GOGAT, EC 1.4.1.13
   NADP + 2 L-Glutamate <=> NADPH + 2-Oxoglutarate + L-Glutamine + H+  (cytosol)
   Genes: fgo:C4N16_06300

5. Glutamate Dehydrogenase 2, EC 1.4.1.3, 1.4.1.4
   H2O + NADP + L-Glutamate <=> NADPH + NH3 + 2-Oxoglutarate + H+  (cytosol)
   Genes: fgo:C4N16_06300

6. L-Glutamate:NAD+ oxidoreductase (deaminating), EC 1.4.1.2, 1.4.1.3, 1.4.1.4
   H2O + NAD + L-Glutamate <=> NADH + NH3 + 2-Oxoglutarate + H+  (cytosol)
   Genes: fnu:FN0488

7. GLUN, EC 3.5.1.2, 3.5.1.38, 6.3.5.4
   H2O + L-Glutamine => NH3 + L-Glutamate  (cytosol)
   Genes: fnu:FN1397 or fnu:FN0422 or fnu:FN0421

8. ASNN, EC 3.5.1.1, 3.5.1.38
   L-Asparagine + H2O => NH3 + L-Aspartate  (cytosol)
   Genes: fnu:FN0751

9. L-Aspartate:ammonia ligase (AMP-forming), EC 6.3.1.1, 6.3.5.4
   ATP + NH3 + L-Aspartate => PPi + AMP + 2 H+ + L-Asparagine  (cytosol)
   Genes: fnu:FN0776

10. L-ASPARTATE-OXIDASE-RXN, EC 1.4.3.16, 1.4.3.2
   H2O + O2 + L-Aspartate => NH3 + H2O2 + Oxaloacetate  (cytosol)
   Genes: fnu:FN0009

Subsystem: Alanine, aspartate and glutamate metabolism